One subsystem of 380_genome (pavan-kumar-s/community_modelling), a genome-scale metabolic model of an organism or community that the file does not name: 9 reactions and 10 genes.

reaction | equation | compartment | EC | gene rule | PMID
L-Glutamine amidohydrolase | H2O + L-Glutamine -> NH3 + L-Glutamate | cytosol | 6.3.5.5, 2.7.2.9 | ((NODE_1_300417_303629 or NODE_16_7808_4653) and NODE_16_8878_7823 and NODE_18_24439_23831) or NODE_3_485627_487375 | -
hydrogen-carbonate:L-glutamine amido-ligase (ADP-forming, carbamate-phosphorylating) | H2O + 2 ATP + L-Glutamine + H2CO3 -> Phosphate + 2 H+ + 2 ADP + L-Glutamate + Carbamoylphosphate | cytosol | 6.3.5.5, 2.7.2.9 | (NODE_1_300417_303629 or NODE_16_7808_4653) and NODE_16_8878_7823 | -
Carbamoyl-phosphate:L-aspartate carbamoyltransferase | Carbamoylphosphate + L-Aspartate <-> Phosphate + H+ + N-Carbamoyl-L-aspartate | cytosol | 2.1.3.2 | NODE_7_171551_170640 | -
(S)-Dihydroorotate amidohydrolase | H2O + S-Dihydroorotate <-> H+ + N-Carbamoyl-L-aspartate | cytosol | 3.5.2.3 | NODE_8_320096_318822 | -
rxn07456 | NH3 + 2 ATP + H2CO3 -> Phosphate + 2 H+ + 2 ADP + Carbamoylphosphate | cytosol | 6.3.5.5, 2.7.2.9 | (NODE_1_300417_303629 or NODE_16_7808_4653) and NODE_16_8878_7823 | -
(S)-dihydroorotate:quinone oxidoreductase | S-Dihydroorotate + Ubiquinone-8 -> Orotate + Ubiquinol-8 | cytosol | 1.3.98.1, 1.3.3.1 | NODE_8_316897_316010 | -
Orotidine-5'-phosphate:diphosphate phospho-alpha-D-ribosyl-transferase | PRPP + Orotate -> PPi + H+ + Orotidylic acid | cytosol | 2.4.2.10 | NODE_8_313226_312558 | -
orotidine-5'-phosphate carboxy-lyase (UMP-forming) | H+ + Orotidylic acid -> CO2 + UMP | cytosol | 4.1.1.23 | NODE_8_318722_317799 | -
5-fluorouridine monophosphate:diphosphate phospho-alpha-D-ribosyl-transferase | PRPP + 5-FU -> PPi + 5-Fluorouridine monophosphate | cytosol | 2.4.2.10 | NODE_8_313226_312558 | -

Genes: NODE_1_300417_303629, NODE_16_7808_4653, NODE_16_8878_7823, NODE_18_24439_23831, NODE_3_485627_487375, NODE_8_318722_317799, NODE_7_171551_170640, NODE_8_313226_312558, NODE_8_320096_318822, NODE_8_316897_316010

Subsystem: UMP biosynthesis I